One subsystem of iSFxv_1172 (pascalaldo/bigg_models_data), a genome-scale metabolic model of an organism or community that the file does not name: 271 reactions and 6 genes (part 2 of 2).

134. Glycerol-3-phosphate transport via diffusion (extracellular to periplasm)
   Glycerol 3-phosphate [extracellular space] <-> Glycerol 3-phosphate [periplasm]
   Genes: SFxv_0306 or SFxv_1001 or SFxv_2039 or SFxv_2535

135. D-glycerate transport via diffusion (extracellular to periplasm)
   (R)-Glycerate [extracellular space] <-> (R)-Glycerate [periplasm]
   Genes: SFxv_0306 or SFxv_1001 or SFxv_2039 or SFxv_2535

136. glycolate transport via diffusion (extracellular to periplasm)
   Glycolate [extracellular space] <-> Glycolate [periplasm]
   Genes: SFxv_0306 or SFxv_1001 or SFxv_2039 or SFxv_2535

137. glycerol transport via diffusion (extracellular to periplasm)
   Glycerol [extracellular space] <-> Glycerol [periplasm]
   Genes: SFxv_0306 or SFxv_1001 or SFxv_2039 or SFxv_2535

138. Glycine transport via diffusion (extracellular to periplasm)
   Glycine [extracellular space] <-> Glycine [periplasm]
   Genes: SFxv_0306 or SFxv_1001 or SFxv_2039 or SFxv_2535

139. GMP transport via diffusion (extracellular to periplasm)
   GMP [extracellular space] <-> GMP [periplasm]
   Genes: SFxv_2039 or SFxv_2535 or SFxv_0306 or SFxv_1001

140. guanosine transport via diffusion (extracellular to periplasm)
   Guanosine [extracellular space] <-> Guanosine [periplasm]
   Genes: SFxv_0306 or SFxv_1001 or SFxv_2039 or SFxv_2535

141. glutathione (ox) transport via diffusion (extracellular to periplasm)
   Oxidized glutathione [extracellular space] <-> Oxidized glutathione [periplasm]
   Genes: SFxv_0306 or SFxv_1001 or SFxv_2039 or SFxv_2535

142. glutathione transport via diffusion (extracellular to periplasm)
   Reduced glutathione [extracellular space] <-> Reduced glutathione [periplasm]
   Genes: SFxv_0306 or SFxv_1001 or SFxv_2039 or SFxv_2535

143. GTP transport via diffusion (extracellular to periplasm)
   GTP [extracellular space] <-> GTP [periplasm]
   Genes: SFxv_0306 or SFxv_1001 or SFxv_2039 or SFxv_2535

144. hydrogen peroxide transport via diffusion (external)
   Hydrogen peroxide [extracellular space] <-> Hydrogen peroxide [periplasm]
   Genes: SFxv_0306 or SFxv_1001 or SFxv_2039 or SFxv_2535

145. H2O transport via diffusion (extracellular to periplasm)
   H2O [extracellular space] <-> H2O [periplasm]
   Genes: SFxv_1037 or SFxv_4302 or SFxv_2535 or SFxv_0306 or SFxv_2039 or SFxv_1001 (can also be spontaneous)

146. h2s transport via diffusion (extracellular to periplasm)
   Hydrogen sulfide [extracellular space] <-> Hydrogen sulfide [periplasm]
   Genes: SFxv_0306 or SFxv_1001 or SFxv_2039 or SFxv_2535

147. hydrogen transport via diffusion (extracellular to periplasm)
   H2 [extracellular space] <-> H2 [periplasm]
   Genes: SFxv_0306 or SFxv_1001 or SFxv_2039 or SFxv_2535

148. 3-hydroxycinnamic acid transport via diffusion (extracellular to periplasm)
   3-hydroxycinnamic acid [extracellular space] <-> 3-hydroxycinnamic acid [periplasm]
   Genes: SFxv_0306 or SFxv_1001 or SFxv_2039 or SFxv_2535

149. mercury (Hg+2) transport via diffusion (extracellular to periplasm)
   Hg2+ [extracellular space] <-> Hg2+ [periplasm]
   Genes: SFxv_0306 or SFxv_1001 or SFxv_2039 or SFxv_2535

150. L-histidine transport via diffusion (extracellular to periplasm)
   L-Histidine [extracellular space] <-> L-Histidine [periplasm]
   Genes: SFxv_0306 or SFxv_1001 or SFxv_2039 or SFxv_2535

151. L-homoserine transport via diffusion (extracellular to periplasm)
   L-Homoserine [extracellular space] <-> L-Homoserine [periplasm]
   Genes: SFxv_0306 or SFxv_1001 or SFxv_2039 or SFxv_2535

152. 3-(3-hydroxyphenyl)propionate transport via diffusion (extracellular to periplasm)
   3-(3-hydroxy-phenyl)propionate [extracellular space] <-> 3-(3-hydroxy-phenyl)propionate [periplasm]
   Genes: SFxv_1001 or SFxv_2039 or SFxv_2535 or SFxv_0306

153. Hexanoate transport via diffusion (extracellular to periplasm)
   Hexanoate (n-C6:0) [extracellular space] <-> Hexanoate (n-C6:0) [periplasm]
   Genes: SFxv_2535 or SFxv_0306 or SFxv_1001 or SFxv_2039

154. Hypoxanthine transport via diffusion (extracellular to periplasm)
   Hypoxanthine [extracellular space] <-> Hypoxanthine [periplasm]
   Genes: SFxv_0306 or SFxv_1001 or SFxv_2039 or SFxv_2535

155. proton transport via diffusion (extracellular to periplasm)
   H+ [extracellular space] <-> H+ [periplasm]
   Genes: SFxv_1001 or SFxv_2039 or SFxv_2535 or SFxv_0306

156. L-idonate transport via diffusion (extracellular to periplasm)
   L-Idonate [extracellular space] <-> L-Idonate [periplasm]
   Genes: SFxv_0306 or SFxv_1001 or SFxv_2039 or SFxv_2535

157. L-isoleucine transport via diffusion (extracellular to periplasm)
   L-Isoleucine [extracellular space] <-> L-Isoleucine [periplasm]
   Genes: SFxv_0306 or SFxv_1001 or SFxv_2039 or SFxv_2535

158. IMP transport via diffusion (extracellular to periplasm)
   IMP [extracellular space] <-> IMP [periplasm]
   Genes: SFxv_0306 or SFxv_1001 or SFxv_2039 or SFxv_2535

159. Indole transport via diffusion (extracellular to periplasm)
   Indole [extracellular space] <-> Indole [periplasm]
   Genes: SFxv_0306 or SFxv_1001 or SFxv_2039 or SFxv_2535

160. inositol transport via diffusion (extracellular to periplasm)
   myo-Inositol [extracellular space] <-> myo-Inositol [periplasm]
   Genes: SFxv_0306 or SFxv_1001 or SFxv_2039 or SFxv_2535

161. isethionate transport via diffusion (extracellular to periplasm)
   Isethionic acid [extracellular space] <-> Isethionic acid [periplasm]
   Genes: SFxv_0306 or SFxv_1001 or SFxv_2039 or SFxv_2535

162. potassium transport via diffusion (extracellular to periplasm)
   potassium [extracellular space] <-> potassium [periplasm]
   Genes: SFxv_0306 or SFxv_1001 or SFxv_2039 or SFxv_2535

163. L-lactate transport via diffusion (extracellular to periplasm)
   L-Lactate [extracellular space] <-> L-Lactate [periplasm]
   Genes: SFxv_1001 or SFxv_2039 or SFxv_2535 or SFxv_0306

164. L-alanyl-D-glutamate transport via diffusion (extracellular to periplasm)
   L-alanine-D-glutamate [extracellular space] <-> L-alanine-D-glutamate [periplasm]
   Genes: SFxv_2535 or SFxv_2039 or SFxv_0306 or SFxv_1001

165. L-alanyl-L-glutamate transport via diffusion (extracellular to periplasm)
   L-alanine-L-glutamate [extracellular space] <-> L-alanine-L-glutamate [periplasm]
   Genes: SFxv_2535 or SFxv_2039 or SFxv_0306 or SFxv_1001

166. Lactose transport via diffusion (extracellular to periplasm)
   Lactose [extracellular space] <-> Lactose [periplasm]
   Genes: SFxv_0306 or SFxv_1001 or SFxv_2039 or SFxv_2535

167. L-leucine transport via diffusion (extracellular to periplasm)
   L-Leucine [extracellular space] <-> L-Leucine [periplasm]
   Genes: SFxv_0306 or SFxv_1001 or SFxv_2039 or SFxv_2535

168. lipoate transport via diffusion (extracellular to periplasm)
   Lipoate [extracellular space] <-> Lipoate [periplasm]
   Genes: SFxv_2039 or SFxv_2535 or SFxv_1001 or SFxv_0306

169. L-lysine transport via diffusion (extracellular to periplasm)
   L-Lysine [extracellular space] <-> L-Lysine [periplasm]
   Genes: SFxv_0306 or SFxv_1001 or SFxv_2039 or SFxv_2535

170. L-Lyxose transport via diffusion (extracellular to periplasm)
   L-Lyxose [extracellular space] <-> L-Lyxose [periplasm]
   Genes: SFxv_0306 or SFxv_1001 or SFxv_2039 or SFxv_2535

171. D-Malate transport via diffusion (extracellular to periplasm)
   D-Malate [extracellular space] <-> D-Malate [periplasm]
   Genes: SFxv_2535 or SFxv_2039 or SFxv_0306 or SFxv_1001

172. Malate transport via diffusion (extracellular to periplasm)
   L-Malate [extracellular space] <-> L-Malate [periplasm]
   Genes: SFxv_0306 or SFxv_1001 or SFxv_2039 or SFxv_2535

173. Mannose 6-phosphate transport via diffusion (extracellular to periplasm)
   D-Mannose 6-phosphate [extracellular space] <-> D-Mannose 6-phosphate [periplasm]
   Genes: SFxv_0306 or SFxv_1001 or SFxv_2039 or SFxv_2535

174. 2-O-alpha-mannosyl-D-glycerate transport via diffusion (extracellular to periplasm)
   2(alpha-D-Mannosyl)-D-glycerate [extracellular space] <-> 2(alpha-D-Mannosyl)-D-glycerate [periplasm]
   Genes: SFxv_0306 or SFxv_1001 or SFxv_2039 or SFxv_2535

175. D-mannose transport via diffusion (extracellular to periplasm)
   D-Mannose [extracellular space] <-> D-Mannose [periplasm]
   Genes: SFxv_0306 or SFxv_1001 or SFxv_2039 or SFxv_2535

176. melibiose transport via diffusion (extracellular to periplasm)
   Melibiose [extracellular space] <-> Melibiose [periplasm]
   Genes: SFxv_0306 or SFxv_1001 or SFxv_2039 or SFxv_2535

177. Methanol transport via diffusion (extracellular to periplasm)
   Methanol [extracellular space] <-> Methanol [periplasm]
   Genes: SFxv_2039 or SFxv_1001 or SFxv_2535 or SFxv_0306

178. D-methionine transport via diffusion (extracellular to periplasm)
   D-Methionine [extracellular space] <-> D-Methionine [periplasm]
   Genes: SFxv_0306 or SFxv_1001 or SFxv_2039 or SFxv_2535

179. L-methionine S-oxide diffusion (extracellular)
   L-Methionine Sulfoxide [extracellular space] <-> L-Methionine Sulfoxide [periplasm]
   Genes: SFxv_0306 or SFxv_1001 or SFxv_2039 or SFxv_2535

180. L-methionine R-oxide diffusion (extracellular)
   L-methionine-R-sulfoxide [extracellular space] <-> L-methionine-R-sulfoxide [periplasm]
   Genes: SFxv_0306 or SFxv_1001 or SFxv_2039 or SFxv_2535

181. L-methionine transport via diffusion (extracellular to periplasm)
   L-Methionine [extracellular space] <-> L-Methionine [periplasm]
   Genes: SFxv_0306 or SFxv_1001 or SFxv_2039 or SFxv_2535

182. magnesium (Mg+2) transport via diffusion (extracellular to periplasm)
   magnesium [extracellular space] <-> magnesium [periplasm]
   Genes: SFxv_0306 or SFxv_1001 or SFxv_2039 or SFxv_2535

183. Minocycline transport via diffusion (extracellular to periplasm)
   minocycline [extracellular space] <-> minocycline [periplasm]
   Genes: SFxv_2039 or SFxv_2535 or SFxv_1001 or SFxv_0306

184. S-methyl-L-methionine transport via diffusion (extracellular to periplasm)
   S-Methyl-L-methionine [extracellular space] <-> S-Methyl-L-methionine [periplasm]
   Genes: SFxv_0306 or SFxv_1001 or SFxv_2039 or SFxv_2535

185. mannitol transport via diffusion (extracellular to periplasm)
   D-Mannitol [extracellular space] <-> D-Mannitol [periplasm]
   Genes: SFxv_0306 or SFxv_1001 or SFxv_2039 or SFxv_2535

186. Manganese (Mn+2) transport via diffusion (extracellular to periplasm)
   Mn2+ [extracellular space] <-> Mn2+ [periplasm]
   Genes: SFxv_0306 or SFxv_1001 or SFxv_2039 or SFxv_2535

187. molybdate transport via diffusion (extracellular to periplasm)
   Molybdate [extracellular space] <-> Molybdate [periplasm]
   Genes: SFxv_0306 or SFxv_1001 or SFxv_2039 or SFxv_2535

188. methanesulfonate transport via diffusion (extracellular to periplasm)
   methanesulfonate [extracellular space] <-> methanesulfonate [periplasm]
   Genes: SFxv_0306 or SFxv_1001 or SFxv_2039 or SFxv_2535

189. nitrious oxide transport via diffusion (extracellular to periplasm)
   Nitrous oxide [extracellular space] <-> Nitrous oxide [periplasm]
   Genes: SFxv_0306 or SFxv_1001 or SFxv_2039 or SFxv_2535

190. Nicotinic acid transport via diffusion (extracellular to periplasm)
   Nicotinate [extracellular space] <-> Nicotinate [periplasm]
   Genes: SFxv_0306 or SFxv_1001 or SFxv_2039 or SFxv_2535

191. sodium transport via diffusion (extracellular to periplasm)
   Sodium [extracellular space] <-> Sodium [periplasm]
   Genes: SFxv_0306 or SFxv_1001 or SFxv_2039 or SFxv_2535

192. ammonia transport via diffusion (extracellular to periplasm)
   Ammonium [extracellular space] <-> Ammonium [periplasm]
   Genes: SFxv_0306 or SFxv_1001 or SFxv_2039 or SFxv_2535

193. nickel transport via diffusion (extracellular to periplasm)
   nickel [extracellular space] <-> nickel [periplasm]
   Genes: SFxv_0306 or SFxv_1001 or SFxv_2039 or SFxv_2535

194. NMN transport via diffusion (extracellular to periplasm)
   NMN [extracellular space] <-> NMN [periplasm]
   Genes: SFxv_0306 or SFxv_1001 or SFxv_2039 or SFxv_2535

195. nitrite transport via diffusion (extracellular to periplasm)
   Nitrite [extracellular space] <-> Nitrite [periplasm]
   Genes: SFxv_0306 or SFxv_1001 or SFxv_2039 or SFxv_2535

196. nitrate transport via diffusion (extracellular to periplasm)
   Nitrate [extracellular space] <-> Nitrate [periplasm]
   Genes: SFxv_2039 or SFxv_0306 or SFxv_1001 or SFxv_2535

197. nitric oxide transport via diffusion (extracellular to periplasm)
   Nitric oxide [extracellular space] <-> Nitric oxide [periplasm]
   Genes: SFxv_0306 or SFxv_1001 or SFxv_2039 or SFxv_2535

198. superoxide anion transport via diffusion (extracellular to periplasm)
   Superoxide anion [extracellular space] <-> Superoxide anion [periplasm]
   Genes: SFxv_2039 or SFxv_2535 or SFxv_0306 or SFxv_1001

199. oxygen transport via diffusion (extracellular to periplasm)
   O2 [extracellular space] <-> O2 [periplasm]
   Genes: SFxv_0306 or SFxv_1001 or SFxv_2039 or SFxv_2535

200. Octanoate transport via diffusion (extracellular to periplasm)
   octanoate (n-C8:0) [extracellular space] <-> octanoate (n-C8:0) [periplasm]
   Genes: SFxv_0306 or SFxv_1001 or SFxv_2039 or SFxv_2535

201. ornithine transport via diffusion (extracellular to periplasm)
   Ornithine [extracellular space] <-> Ornithine [periplasm]
   Genes: SFxv_0306 or SFxv_1001 or SFxv_2039 or SFxv_2535

202. Orotate transport via diffusion (extracellular to periplasm)
   Orotate [extracellular space] <-> Orotate [periplasm]
   Genes: SFxv_2535 or SFxv_2039 or SFxv_1001 or SFxv_0306

203. phenethylacetaldehyde transport via diffusion (extracellular to periplasm)
   Phenylacetaldehyde [extracellular space] <-> Phenylacetaldehyde [periplasm]
   Genes: SFxv_0306 or SFxv_1001 or SFxv_2039 or SFxv_2535

204. phenethylamine transport via diffusion (extracellular to periplasm)
   Phenethylamine [extracellular space] <-> Phenethylamine [periplasm]
   Genes: SFxv_0306 or SFxv_1001 or SFxv_2039 or SFxv_2535

205. L-phenylalanine transport via diffusion (extracellular to periplasm)
   L-Phenylalanine [extracellular space] <-> L-Phenylalanine [periplasm]
   Genes: SFxv_0306 or SFxv_1001 or SFxv_2039 or SFxv_2535

206. phosphate transport via diffusion (extracellular to periplasm)
   Phosphate [extracellular space] <-> Phosphate [periplasm]
   Genes: SFxv_0306 or SFxv_1001 or SFxv_2039 or SFxv_2535

207. Pantothenate transport via diffusion (extracellular to periplasm)
   (R)-Pantothenate [extracellular space] <-> (R)-Pantothenate [periplasm]
   Genes: SFxv_0306 or SFxv_1001 or SFxv_2039 or SFxv_2535

208. propanal transport via diffusion (extracellular to periplasm)
   Propanal [extracellular space] <-> Propanal [periplasm]
   Genes: SFxv_0306 or SFxv_1001 or SFxv_2039 or SFxv_2535

209. propionate transport via diffusion
   Propionate (n-C3:0) [extracellular space] <-> Propionate (n-C3:0) [periplasm]
   Genes: SFxv_2039 or SFxv_1001 or SFxv_2535 or SFxv_0306

210. 3-phenylpropionate transport via diffusion (extracellular to periplasm)
   Phenylpropanoate [extracellular space] <-> Phenylpropanoate [periplasm]
   Genes: SFxv_0306 or SFxv_1001 or SFxv_2039 or SFxv_2535

211. Phosphonate transport via diffusion (extracellular to periplasm)
   Phosphonate [extracellular space] <-> Phosphonate [periplasm]
   Genes: SFxv_0306 or SFxv_1001 or SFxv_2039 or SFxv_2535

212. L-Prolinylglycine transport via diffusion (extracellular to periplasm)
   L-Prolinylglycine [extracellular space] <-> L-Prolinylglycine [periplasm]
   Genes: SFxv_0306 or SFxv_1001 or SFxv_2039 or SFxv_2535

213. L-proline transport via diffusion (extracellular to periplasm)
   L-Proline [extracellular space] <-> L-Proline [periplasm]
   Genes: SFxv_2039 or SFxv_2535 or SFxv_0306 or SFxv_1001

214. psicoselysine transporter via diffusion (extracellular)
   psicoselysine [extracellular space] <-> psicoselysine [periplasm]
   Genes: SFxv_2535 or SFxv_2039 or SFxv_0306 or SFxv_1001

215. phospho-L-serine transport via diffusion (extracellular to periplasm)
   O-Phospho-L-serine [extracellular space] <-> O-Phospho-L-serine [periplasm]
   Genes: SFxv_0306 or SFxv_1001 or SFxv_2039 or SFxv_2535

216. putrescine transport via diffusion (extracellular to periplasm)
   Putrescine [extracellular space] <-> Putrescine [periplasm]
   Genes: SFxv_0306 or SFxv_1001 or SFxv_2039 or SFxv_2535

217. pyridoxamine transport via diffusion (extracellular)
   Pyridoxamine [extracellular space] <-> Pyridoxamine [periplasm]
   Genes: SFxv_2535 or SFxv_1001 or SFxv_2039 or SFxv_0306

218. pyridoxine transport via diffusion (extracellular)
   Pyridoxine [extracellular space] <-> Pyridoxine [periplasm]
   Genes: SFxv_2535 or SFxv_1001 or SFxv_2039 or SFxv_0306

219. pyridoxal transport via diffusion (extracellular)
   Pyridoxal [extracellular space] <-> Pyridoxal [periplasm]
   Genes: SFxv_2535 or SFxv_1001 or SFxv_2039 or SFxv_0306

220. pyruvate transport via diffusion (extracellular to periplasm)
   Pyruvate [extracellular space] <-> Pyruvate [periplasm]
   Genes: SFxv_0306 or SFxv_1001 or SFxv_2039 or SFxv_2535

221. Quinate transport via diffusion (extracellular to periplasm)
   Quinate [extracellular space] <-> Quinate [periplasm]
   Genes: SFxv_2535 or SFxv_2039 or SFxv_0306 or SFxv_1001

222. Ribose 5-phosphate transport via diffusion (extracellular to periplasm)
   alpha-D-Ribose 5-phosphate [extracellular space] <-> alpha-D-Ribose 5-phosphate [periplasm]
   Genes: SFxv_0306 or SFxv_1001 or SFxv_2039 or SFxv_2535

223. ribose transport via diffusion (extracellular to periplasm)
   D-Ribose [extracellular space] <-> D-Ribose [periplasm]
   Genes: SFxv_0306 or SFxv_1001 or SFxv_2039 or SFxv_2535

224. L-rhamnose transport via diffusion (extracellular to periplasm)
   L-Rhamnose [extracellular space] <-> L-Rhamnose [periplasm]
   Genes: SFxv_2535 or SFxv_0306 or SFxv_1001 or SFxv_2039

225. D-sorbitol transport via diffusion (extracellular to periplasm)
   D-Sorbitol [extracellular space] <-> D-Sorbitol [periplasm]
   Genes: SFxv_0306 or SFxv_1001 or SFxv_2039 or SFxv_2535

226. selenate transport via diffusion (extracellular to periplasm)
   Selenate [extracellular space] <-> Selenate [periplasm]
   Genes: SFxv_2039 or SFxv_1001 or SFxv_2535 or SFxv_0306

227. L-serine transport via diffusion (extracellular to periplasm)
   L-Serine [extracellular space] <-> L-Serine [periplasm]
   Genes: SFxv_0306 or SFxv_1001 or SFxv_2039 or SFxv_2535

228. shikimate transport via diffusion (extracellular to periplasm)
   Shikimate [extracellular space] <-> Shikimate [periplasm]
   Genes: SFxv_0306 or SFxv_1001 or SFxv_2039 or SFxv_2535

229. selenite transport via diffusion (extracellular to periplasm)
   selenite [extracellular space] <-> selenite [periplasm]
   Genes: SFxv_2039 or SFxv_1001 or SFxv_2535 or SFxv_0306

230. SO2 transport via diffusion (extracellular to periplasm)
   sulfur dioxide [extracellular space] <-> sulfur dioxide [periplasm]
   Genes: SFxv_0306 or SFxv_1001 or SFxv_2039 or SFxv_2535

231. sulfite transport via diffusion (extracellular to periplasm)
   Sulfite [extracellular space] <-> Sulfite [periplasm]
   Genes: SFxv_0306 or SFxv_1001 or SFxv_2039 or SFxv_2535

232. sulfate transport via diffusion (extracellular to periplasm)
   Sulfate [extracellular space] <-> Sulfate [periplasm]
   Genes: SFxv_0306 or SFxv_1001 or SFxv_2039 or SFxv_2535

233. spermidine transport via diffusion (extracellular to periplasm)
   Spermidine [extracellular space] <-> Spermidine [periplasm]
   Genes: SFxv_0306 or SFxv_1001 or SFxv_2039 or SFxv_2535

234. succinate transport via diffusion (extracellular to periplasm)
   Succinate [extracellular space] <-> Succinate [periplasm]
   Genes: SFxv_0306 or SFxv_1001 or SFxv_2039 or SFxv_2535

235. sucrose transport transport via diffusion (extracellular to periplasm)
   Sucrose [extracellular space] <-> Sucrose [periplasm]
   Genes: SFxv_0306 or SFxv_1001 or SFxv_2039 or SFxv_2535

236. sulfoaceate transport via diffusion (extracellular to periplasm)
   sulfoacetate [extracellular space] <-> sulfoacetate [periplasm]
   Genes: SFxv_2039 or SFxv_2535 or SFxv_0306 or SFxv_1001

237. D-tartrate transport via diffusion (extracellular to periplasm)
   D-tartrate [extracellular space] <-> D-tartrate [periplasm]
   Genes: SFxv_2039 or SFxv_2535 or SFxv_0306 or SFxv_1001

238. Tartrate transport via diffusion (extracellular to periplasm)
   L-tartrate [extracellular space] <-> L-tartrate [periplasm]
   Genes: SFxv_0306 or SFxv_1001 or SFxv_2039 or SFxv_2535

239. taurine transport via diffusion (extracellular to periplasm)
   Taurine [extracellular space] <-> Taurine [periplasm]
   Genes: SFxv_0306 or SFxv_1001 or SFxv_2039 or SFxv_2535

240. Thiocyanate transport via diffusion (extracellular to periplasm)
   Thiocyanate [extracellular space] <-> Thiocyanate [periplasm]
   Genes: SFxv_0306 or SFxv_1001 or SFxv_2039 or SFxv_2535

241. thymidine transport via diffusion (extracellular to periplasm)
   Thymidine [extracellular space] <-> Thymidine [periplasm]
   Genes: SFxv_0306 or SFxv_1001 or SFxv_2039 or SFxv_2535

242. Thiamine transport via diffusion (extracellular to periplasm)
   Thiamin [extracellular space] <-> Thiamin [periplasm]
   Genes: SFxv_0306 or SFxv_1001 or SFxv_2039 or SFxv_2535

243. phospho-L-threonine transport via diffusion (extracellular to periplasm)
   L-Threonine O-3-phosphate [extracellular space] <-> L-Threonine O-3-phosphate [periplasm]
   Genes: SFxv_0306 or SFxv_1001 or SFxv_2039 or SFxv_2535

244. L-threonine transport via diffusion (extracellular to periplasm)
   L-Threonine [extracellular space] <-> L-Threonine [periplasm]
   Genes: SFxv_0306 or SFxv_1001 or SFxv_2039 or SFxv_2535

245. thymine transport via diffusion (extracellular to periplasm)
   Thymine [extracellular space] <-> Thymine [periplasm]
   Genes: SFxv_1001 or SFxv_2039 or SFxv_2535 or SFxv_0306

246. Trimethylamine N-oxide transport via diffusion (extracellular to periplasm)
   Trimethylamine N-oxide [extracellular space] <-> Trimethylamine N-oxide [periplasm]
   Genes: SFxv_0306 or SFxv_1001 or SFxv_2039 or SFxv_2535

247. Trimethylamine transport via diffusion (extracellular to periplasm)
   trimethylamine [extracellular space] <-> trimethylamine [periplasm]
   Genes: SFxv_0306 or SFxv_1001 or SFxv_2039 or SFxv_2535

248. trehalose transport via diffusion (extracellular to periplasm)
   Trehalose [extracellular space] <-> Trehalose [periplasm]
   Genes: SFxv_0306 or SFxv_1001 or SFxv_2039 or SFxv_2535

249. L-tryptophan transport via diffusion (extracellular to periplasm)
   L-Tryptophan [extracellular space] <-> L-Tryptophan [periplasm]
   Genes: SFxv_0306 or SFxv_1001 or SFxv_2039 or SFxv_2535

250. thiosulfate transport via diffusion (extracellular to periplasm)
   Thiosulfate [extracellular space] <-> Thiosulfate [periplasm]
   Genes: SFxv_0306 or SFxv_1001 or SFxv_2039 or SFxv_2535

251. Tetracycline transport via diffusion (extracellular to periplasm)
   tetracycline [extracellular space] <-> tetracycline [periplasm]
   Genes: SFxv_2039 or SFxv_2535 or SFxv_1001 or SFxv_0306

252. tungstate transport via diffusion (extracellular to periplasm)
   tungstate [extracellular space] <-> tungstate [periplasm]
   Genes: SFxv_2535 or SFxv_2039 or SFxv_0306 or SFxv_1001

253. tyramine transport via diffusion (extracellular to periplasm)
   Tyramine [extracellular space] <-> Tyramine [periplasm]
   Genes: SFxv_0306 or SFxv_1001 or SFxv_2039 or SFxv_2535

254. phopho-L-tyrosine transport via diffusion (extracellular to periplasm)
   Phosphotyrosine [extracellular space] <-> Phosphotyrosine [periplasm]
   Genes: SFxv_2535 or SFxv_0306 or SFxv_1001 or SFxv_2039

255. L-tyrosine transport via diffusion (extracellular to periplasm)
   L-Tyrosine [extracellular space] <-> L-Tyrosine [periplasm]
   Genes: SFxv_0306 or SFxv_1001 or SFxv_2039 or SFxv_2535

256. UDP-N-acetyl-D-glucosamine transport via diffusion (extracellular to periplasm)
   UDP-N-acetyl-D-glucosamine [extracellular space] <-> UDP-N-acetyl-D-glucosamine [periplasm]
   Genes: SFxv_0306 or SFxv_1001 or SFxv_2039 or SFxv_2535

257. UDP-N-acetyl-D-galactosamine transport via diffusion (extracellular to periplasm)
   UDP-N-acetyl-D-galactosamine [extracellular space] <-> UDP-N-acetyl-D-galactosamine [periplasm]
   Genes: SFxv_0306 or SFxv_1001 or SFxv_2039 or SFxv_2535

258. UDPgalactose transport via diffusion (extracellular to periplasm)
   UDPgalactose [extracellular space] <-> UDPgalactose [periplasm]
   Genes: SFxv_0306 or SFxv_1001 or SFxv_2039 or SFxv_2535

259. UDP-D-glucuronate transport via diffusion (extracellular to periplasm)
   UDP-D-glucuronate [extracellular space] <-> UDP-D-glucuronate [periplasm]
   Genes: SFxv_0306 or SFxv_1001 or SFxv_2039 or SFxv_2535

260. UDPglucose transport via diffusion (extracellular to periplasm)
   UDPglucose [extracellular space] <-> UDPglucose [periplasm]
   Genes: SFxv_0306 or SFxv_1001 or SFxv_2039 or SFxv_2535

261. UMP transport via diffusion (extracellular to periplasm)
   UMP [extracellular space] <-> UMP [periplasm]
   Genes: SFxv_1001 or SFxv_2039 or SFxv_2535 or SFxv_0306

262. uracil transport via diffusion (extracellular to periplasm)
   Uracil [extracellular space] <-> Uracil [periplasm]
   Genes: SFxv_0306 or SFxv_1001 or SFxv_2039 or SFxv_2535

263. Urea transport via diffusion (extracellular to periplasm)
   Urea [extracellular space] <-> Urea [periplasm]
   Genes: SFxv_0306 or SFxv_1001 or SFxv_2039 or SFxv_2535

264. L-valine transport via diffusion (extracellular to periplasm)
   L-Valine [extracellular space] <-> L-Valine [periplasm]
   Genes: SFxv_0306 or SFxv_1001 or SFxv_2039 or SFxv_2535

265. xanthine transport via diffusion (extracellular to periplasm)
   Xanthine [extracellular space] <-> Xanthine [periplasm]
   Genes: SFxv_0306 or SFxv_1001 or SFxv_2039 or SFxv_2535

266. XMP transport via diffusion (extracellular to periplasm)
   Xanthosine 5'-phosphate [extracellular space] <-> Xanthosine 5'-phosphate [periplasm]
   Genes: SFxv_0306 or SFxv_1001 or SFxv_2039 or SFxv_2535

267. xanthosine transport via diffusion (extracellular to periplasm)
   Xanthosine [extracellular space] <-> Xanthosine [periplasm]
   Genes: SFxv_0306 or SFxv_1001 or SFxv_2039 or SFxv_2535

268. L-xylulose transport via diffusion (extracellular to periplasm)
   L-Xylulose [extracellular space] <-> L-Xylulose [periplasm]
   Genes: SFxv_0306 or SFxv_1001 or SFxv_2039 or SFxv_2535

269. D-xylose transport via diffusion (extracellular to periplasm)
   D-Xylose [extracellular space] <-> D-Xylose [periplasm]
   Genes: SFxv_0306 or SFxv_1001 or SFxv_2039 or SFxv_2535

270. zinc (Zn+2) transport via diffusion (extracellular to periplasm)
   Zinc [extracellular space] <-> Zinc [periplasm]
   Genes: SFxv_0306 or SFxv_1001 or SFxv_2039 or SFxv_2535

271. D-arabinose transport via diffusion (extracellular to periplasm)
   D-Arabinose [extracellular space] <-> D-Arabinose [periplasm]
   Genes: SFxv_0306 or SFxv_1001 or SFxv_2039 or SFxv_2535

Subsystem: Transport, Outer Membrane Porin